Synthesis and degradation of ketone bodies in Methanocaldococcus fervens (strain DSM 4213 / JCM 157852 / AG86)
Subsystem of Path2Models BMID000000141546, a genome-scale metabolic model of Methanocaldococcus fervens (strain DSM 4213 / JCM 157852 / AG86). It holds 2 reactions and 2 genes.
The model assigns no subsystems; reactions are grouped by the KEGG pathway of their KEGG reaction, so a group may be only a fragment of its pathway. Arrows are two-way because the pipeline did not curate directions.

reaction | equation | compartment | EC | gene rule | PMID
MNXR2982_i: acetyl-CoA:acetoacetyl-CoA C-acetyltransferase (thioester-hydrolysing, carboxymethyl-forming) | H(+) + CoA + (3S)-3-hydroxy-3-methylglutaryl-CoA(5-) <-> acetoacetyl-CoA(4-) + H2O + acetyl-CoA(4-) | intracellular | 2.3.3.10, 4.1.3.5 | MEFER_RS07500 | -
MNXR341_i: Acetyl-CoA:acetyl-CoA C-acetyltransferase | CoA + acetoacetyl-CoA(4-) <-> 2 acetyl-CoA(4-) | intracellular | 2.3.1.16, 2.3.1.9 | MEFER_RS07505 | -

Genes: MEFER_RS07505, MEFER_RS07500